One subsystem of Lactobacillus taiwanensis strain 609h (Tjmoutinho/Lactobacillus), a genome-scale metabolic model of Lactobacillus taiwanensis: 5 reactions and 6 genes.
The model file names no subsystems; reactions are grouped by the subsystem or pathway that their identifiers have in BiGG, VMH, KEGG or MetaCyc, so a group may be only a fragment of its pathway.

reaction | equation | compartment | EC | gene rule | PMID
dTTP:alpha-D-glucose-1-phosphate thymidylyltransferase | Glucose-1-phosphate + TTP <=> PPi + dTDPglucose | cytosol | 2.7.7.24 | 508451_._6_._peg_._1329 | -
dTDPglucose 4,6-hydro-lyase | dTDPglucose => H2O + dTDP-4-oxo-6-deoxy-D-glucose | cytosol | 4.2.1.46 | 508451_._6_._peg_._1328 | -
dTDP-4-dehydro-6-deoxy-D-glucose 3,5-epimerase | dTDP-4-oxo-6-deoxy-D-glucose <=> dTDP-4-oxo-L-rhamnose | cytosol | 5.1.3.13 | 508451_._6_._peg_._1330 | -
dTDP-6-deoxy-L-mannose:NADP+ 4-oxidoreductase | NADP + dTDP-rhamnose <=> NADPH + H+ + dTDP-4-oxo-L-rhamnose | cytosol | 1.1.1.133 | 508451_._6_._peg_._1331 or 508451_._6_._peg_._1331 | -
ATP:streptomycin 6-phosphotransferase | ATP + Streptomycin <=> ADP + Streptomycin 6-phosphate | cytosol | 2.7.1.72 | 508451_._6_._peg_._1827 or 508451_._6_._peg_._1828 | -

Subsystem: Streptomycin biosynthesis